Microbial metabolism in diverse environments - Nitrospira sp. KM1 (part 1 of 2)
KEGG pathway nif01120
Organism: Nitrospira sp. KM1 (Prokaryotes > Bacteria > Nitrospirota > Nitrospira)
Genes are placed on KEGG's reference pathway by orthology. The organism may not use every step.
Only part of this genome's gene assignments is listed here.
Class: Pathway map

Pentose phosphate pathway, non-oxidative phase, fructose-6P => ribose-5P (module M00007, complete in this genome):
Step 1: D-Fructose 6-phosphate + D-Glyceraldehyde 3-phosphate <=> D-Erythrose 4-phosphate + D-Xylulose 5-phosphate (R01067, EC 2.2.1.1). Catalysed by transketolase: Tktl (W02_11390).
Step 2: D-Erythrose 4-phosphate + D-Fructose 6-phosphate <=> Sedoheptulose 7-phosphate + D-Glyceraldehyde 3-phosphate. Sedoheptulose 7-phosphate + D-Glyceraldehyde 3-phosphate <=> D-Erythrose 4-phosphate + D-Fructose 6-phosphate (R08575, EC 2.2.1.2). Catalysed by transaldolase: tal (W02_27760).
Step 3: Sedoheptulose 7-phosphate + D-Glyceraldehyde 3-phosphate <=> D-Ribose 5-phosphate + D-Xylulose 5-phosphate (R01641, EC 2.2.1.1). Catalysed by transketolase: Tktl.
Step 4: D-Xylulose 5-phosphate <=> D-Ribulose 5-phosphate. D-Ribulose 5-phosphate <=> D-Xylulose 5-phosphate (R01529, EC 5.1.3.1). Catalysed by ribulose-phosphate 3-epimerase: cbbE (W02_26760).
Step 5: D-Ribulose 5-phosphate <=> D-Ribose 5-phosphate. D-Ribose 5-phosphate <=> D-Ribulose 5-phosphate (R01056, EC 5.3.1.6). Catalysed by ribose 5-phosphate isomerase A: rpiA (W02_26120).

Methylcitrate cycle (module M00982, complete in this genome):
Step 1: Oxaloacetate + Propanoyl-CoA <=> 2-Methylcitrate. 2-Methylcitrate + CoA <=> Propanoyl-CoA + Oxaloacetate + H2O (R00931, EC 2.3.3.5). Catalysed by 2-methylcitrate synthase: gltA (W02_06740).
Step 2: 2-Methylcitrate <=> 2-Methyl-trans-aconitate. Reaction R11263.
Step 3: 2-Methyl-trans-aconitate <=> (Z)-But-2-ene-1,2,3-tricarboxylate. Reaction R11264.
  Alternative to steps 2-3: 2-Methylcitrate <=> (Z)-But-2-ene-1,2,3-tricarboxylate. 2-Methylcitrate <=> (Z)-But-2-ene-1,2,3-tricarboxylate + H2O (R04424, EC 4.2.1.79). Catalysed by 2-methylcitrate dehydratase: prpD (W02_04920).
Step 4: (Z)-But-2-ene-1,2,3-tricarboxylate <=> (2S,3R)-3-Hydroxybutane-1,2,3-tricarboxylate. (2S,3R)-3-Hydroxybutane-1,2,3-tricarboxylate <=> (Z)-But-2-ene-1,2,3-tricarboxylate + H2O (R04425, EC 4.2.1.99). Catalysed by aconitate hydratase A / 2-methylisocitrate dehydratase: acnA (W02_30320).
Step 5: (2S,3R)-3-Hydroxybutane-1,2,3-tricarboxylate <=> Succinate. (2S,3R)-3-Hydroxybutane-1,2,3-tricarboxylate <=> Pyruvate + Succinate (R00409, EC 4.1.3.30). Catalysed by methylisocitrate lyase: prpB (W02_04930).
Step 6: Succinate <=> Fumarate. Quinone + Succinate <=> Hydroquinone + Fumarate (R02164, EC 1.3.5.1). Catalysed by succinate dehydrogenase flavoprotein subunit: sdhA (W02_23080); succinate dehydrogenase iron-sulfur subunit: sdhB (W02_23070); succinate dehydrogenase cytochrome b subunit: sdhC (W02_23090).
Step 7: Fumarate <=> (S)-Malate. (S)-Malate <=> Fumarate + H2O (R01082, EC 4.2.1.2). Catalysed by fumarate hydratase, class II: fumC (W02_06720).
Step 8: (S)-Malate <=> Oxaloacetate. (S)-Malate + NAD+ <=> Oxaloacetate + NADH + H+ (R00342, EC 1.1.1.37). Catalysed by malate dehydrogenase: mdh (W02_18110).

Assimilatory sulfate reduction, sulfate => H2S (module M00176, complete in this genome):
Step 1: Sulfate <=> Adenylyl sulfate. ATP + Sulfate <=> Diphosphate + Adenylyl sulfate (R00529, EC 2.7.7.4). Catalysed by bifunctional enzyme CysN/CysC: cysNC (W02_26900); sulfate adenylyltransferase subunit 2: cysD (W02_26890).
Step 2: Adenylyl sulfate <=> 3'-Phosphoadenylyl sulfate. ATP + Adenylyl sulfate <=> ADP + 3'-Phosphoadenylyl sulfate (R00509, EC 2.7.1.25). Catalysed by adenylylsulfate kinase: cysC (W02_42980); bifunctional enzyme CysN/CysC: cysNC.
Step 3: 3'-Phosphoadenylyl sulfate <=> Sulfite. Thioredoxin + 3'-Phosphoadenylyl sulfate <=> Thioredoxin disulfide + Sulfite + Adenosine 3',5'-bisphosphate (R02021, EC 1.8.4.8). Catalysed by phosphoadenosine phosphosulfate reductase: cysH (W02_26870).
Step 4: Sulfite <=> Hydrogen sulfide. Hydrogen sulfide + 6 Oxidized ferredoxin + 3 H2O <=> Sulfite + 6 Reduced ferredoxin + 6 H+ (R00859, EC 1.8.7.1). Catalysed by sulfite reductase (ferredoxin): W02_26860.

CAM (Crassulacean acid metabolism), light (module M00169, complete in this genome):
Step 1: (S)-Malate <=> Pyruvate + CO2. (S)-Malate + NADP+ <=> Pyruvate + CO2 + NADPH + H+ (R00216, EC 1.1.1.40). Catalysed by malate dehydrogenase (oxaloacetate-decarboxylating)(NADP+): W02_09190.
Step 2: Pyruvate <=> Phosphoenolpyruvate. ATP + Pyruvate + Orthophosphate <=> AMP + Phosphoenolpyruvate + Diphosphate (R00206, EC 2.7.9.1). Catalysed by pyruvate, orthophosphate dikinase: ppdK (W02_11340).

Pentose phosphate pathway (Pentose phosphate cycle) (module M00004, partly present):
Step 1: beta-D-Glucose 6-phosphate <=> D-Glucono-1,5-lactone 6-phosphate. beta-D-Glucose 6-phosphate + NADP+ <=> D-Glucono-1,5-lactone 6-phosphate + NADPH + H+ (R02736, EC 1.1.1.363, 1.1.1.49). Catalysed by glucose-6-phosphate 1-dehydrogenase: zwf1 (W02_09940), zwf (W02_27410), zwf2 (W02_36090), zwf4 (W02_42970). Alternatively: beta-D-Glucose 6-phosphate + NAD+ <=> D-Glucono-1,5-lactone 6-phosphate + NADH + H+ (R10907, EC 1.1.1.363). Catalysed by glucose-6-phosphate 1-dehydrogenase: zwf1, zwf, zwf2, zwf4.
Step 2: D-Glucono-1,5-lactone 6-phosphate <=> 6-Phospho-D-gluconate. Reaction R02035.
Step 3: 6-Phospho-D-gluconate <=> D-Ribulose 5-phosphate. 6-Phospho-D-gluconate + NADP+ <=> D-Ribulose 5-phosphate + CO2 + NADPH + H+ (R01528, EC 1.1.1.44). Catalysed by 6-phosphogluconate dehydrogenase: gnd (W02_09930). Alternatively: 6-Phospho-D-gluconate + NAD+ <=> D-Ribulose 5-phosphate + CO2 + NADH + H+ (R10221, EC 1.1.1.343). Catalysed by 6-phosphogluconate dehydrogenase: gnd.
Step 4: D-Ribulose 5-phosphate <=> D-Xylulose 5-phosphate. Reaction R01529 (cbbE), as in step 4 of module M00007.
Step 5: From the product of step 3: D-Ribulose 5-phosphate <=> D-Ribose 5-phosphate. Reaction R01056 (rpiA), as in step 5 of module M00007.
Step 6: D-Ribose 5-phosphate + D-Xylulose 5-phosphate <=> Sedoheptulose 7-phosphate + D-Glyceraldehyde 3-phosphate. Reaction R01641 (Tktl), as in step 3 of module M00007.
Step 7: Sedoheptulose 7-phosphate + D-Glyceraldehyde 3-phosphate <=> D-Erythrose 4-phosphate + D-Fructose 6-phosphate. Reaction R08575 (tal), as in step 2 of module M00007.
Step 8: D-Erythrose 4-phosphate + D-Xylulose 5-phosphate <=> D-Fructose 6-phosphate + D-Glyceraldehyde 3-phosphate. Reaction R01067 (Tktl), as in step 1 of module M00007.
Step 9: D-Fructose 6-phosphate <=> alpha-D-Glucose 6-phosphate. alpha-D-Glucose 6-phosphate <=> D-Fructose 6-phosphate (R13199, EC 5.3.1.9). Catalysed by glucose-6-phosphate isomerase: pgi (W02_02040).
Step 10: alpha-D-Glucose 6-phosphate <=> beta-D-Glucose 6-phosphate (R02739, EC 5.3.1.9). Catalysed by glucose-6-phosphate isomerase: pgi.

Reductive citrate cycle (Arnon-Buchanan cycle) (module M00173, partly present):
Step 1: Acetyl-CoA <=> Pyruvate. 2 Reduced ferredoxin + Acetyl-CoA + CO2 + 2 H+ <=> 2 Oxidized ferredoxin + Pyruvate + CoA (R01196, EC 1.2.7.1). Catalysed by pyruvate ferredoxin oxidoreductase alpha subunit: forA (W02_30230), porA (W02_32440); pyruvate ferredoxin oxidoreductase beta subunit: forB (W02_30190), porB (W02_32430); pyruvate ferredoxin oxidoreductase delta subunit: porE (W02_32410); pyruvate ferredoxin oxidoreductase gamma subunit: forC (W02_30200), porC (W02_32420).
Step 2: Pyruvate <=> Phosphoenolpyruvate. Reaction R00206 (ppdK), as in step 2 of module M00169.
Step 3: Phosphoenolpyruvate <=> Oxaloacetate. Reaction R00345.
  Alternative to steps 2-3: Pyruvate <=> Oxaloacetate. ATP + Pyruvate + HCO3- <=> ADP + Orthophosphate + Oxaloacetate (R00344, EC 6.4.1.1). Catalysed by pyruvate carboxylase subunit A: pycA (W02_34550); pyruvate carboxylase subunit B: pycB (W02_34540).
Step 4: Oxaloacetate <=> (S)-Malate. Reaction R00342 (mdh), as in step 8 of module M00982.
Step 5: (S)-Malate <=> Fumarate. Reaction R01082 (fumC), as in step 7 of module M00982.
Step 6: Fumarate <=> Succinate. Reaction R02164 (sdhA, sdhB, sdhC), as in step 6 of module M00982.
Step 7: Succinate <=> Succinyl-CoA. ATP + Succinate + CoA <=> ADP + Orthophosphate + Succinyl-CoA (R00405, EC 6.2.1.5). Catalysed by succinyl-CoA synthetase alpha subunit: sucD (W02_30380); succinyl-CoA synthetase beta subunit: sucC (W02_30360).
Step 8: Succinyl-CoA <=> 2-Oxoglutarate. Reaction R01197.
Step 9: 2-Oxoglutarate <=> Isocitrate. Isocitrate + NADP+ <=> 2-Oxoglutarate + CO2 + NADPH + H+ (R00267, EC 1.1.1.42). Catalysed by isocitrate dehydrogenase: idh (W02_30330).
Step 10: Isocitrate <=> cis-Aconitate. Isocitrate <=> cis-Aconitate + H2O (R01900, EC 4.2.1.3). Catalysed by aconitate hydratase A / 2-methylisocitrate dehydratase: acnA.
Step 11: cis-Aconitate <=> Citrate. Citrate <=> cis-Aconitate + H2O (R01325, EC 4.2.1.3). Catalysed by aconitate hydratase A / 2-methylisocitrate dehydratase: acnA.
Step 12: Citrate <=> (3S)-Citryl-CoA. Reaction R01322.
Step 13: (3S)-Citryl-CoA <=> Oxaloacetate + Acetyl-CoA. Reaction R00354.
  Alternative to steps 12-13: Citrate <=> Acetyl-CoA. ATP + Citrate + CoA <=> ADP + Orthophosphate + Acetyl-CoA + Oxaloacetate (R00352, EC 2.3.3.8). Catalysed by ATP-citrate lyase alpha-subunit: aclA (W02_30310); ATP-citrate lyase beta-subunit: aclB (W02_30300).

Reductive pentose phosphate cycle (Calvin cycle) (module M00165, partly present):
Step 1: CO2 + D-Ribulose 1,5-bisphosphate <=> 3-Phospho-D-glycerate. Reaction R00024.
Step 2: 3-Phospho-D-glycerate <=> 3-Phospho-D-glyceroyl phosphate. ATP + 3-Phospho-D-glycerate <=> ADP + 3-Phospho-D-glyceroyl phosphate (R01512, EC 2.7.2.3). Catalysed by phosphoglycerate kinase: pgk (W02_33730).
Step 3: 3-Phospho-D-glyceroyl phosphate <=> D-Glyceraldehyde 3-phosphate. D-Glyceraldehyde 3-phosphate + Orthophosphate + NAD+ <=> 3-Phospho-D-glyceroyl phosphate + NADH + H+ (R01061, EC 1.2.1.12). Catalysed by glyceraldehyde 3-phosphate dehydrogenase (phosphorylating): gapA (W02_33740).
Step 4: D-Glyceraldehyde 3-phosphate <=> Glycerone phosphate (R01015, EC 5.3.1.1). Catalysed by triosephosphate isomerase (TIM): tpiA (W02_33720).
Step 5: D-Glyceraldehyde 3-phosphate + Glycerone phosphate <=> D-Fructose 1,6-bisphosphate. D-Fructose 1,6-bisphosphate <=> Glycerone phosphate + D-Glyceraldehyde 3-phosphate (R01068, EC 4.1.2.13). Catalysed by fructose-bisphosphate aldolase, class I: fbaB (W02_13310).
Step 6: D-Fructose 1,6-bisphosphate <=> D-Fructose 6-phosphate. D-Fructose 1,6-bisphosphate + H2O <=> D-Fructose 6-phosphate + Orthophosphate (R00762, EC 3.1.3.11). Catalysed by fructose-1,6-bisphosphatase I: fbp (W02_13320).
Step 7: D-Fructose 6-phosphate + D-Glyceraldehyde 3-phosphate <=> D-Erythrose 4-phosphate + D-Xylulose 5-phosphate. Reaction R01067 (Tktl), as in step 1 of module M00007.
Step 8: D-Erythrose 4-phosphate + Glycerone phosphate <=> Sedoheptulose 1,7-bisphosphate. Sedoheptulose 1,7-bisphosphate <=> Glycerone phosphate + D-Erythrose 4-phosphate (R01829, EC 4.1.2.13). Catalysed by fructose-bisphosphate aldolase, class I: fbaB.
Step 9: From the product of step 7: D-Erythrose 4-phosphate + D-Fructose 6-phosphate <=> Sedoheptulose 7-phosphate + D-Glyceraldehyde 3-phosphate. Reaction R08575 (tal), as in step 2 of module M00007.
Step 10: From the product of step 8: Sedoheptulose 1,7-bisphosphate <=> Sedoheptulose 7-phosphate. Reaction R01845.
Step 11: Sedoheptulose 7-phosphate + D-Glyceraldehyde 3-phosphate <=> D-Ribose 5-phosphate + D-Xylulose 5-phosphate. Reaction R01641 (Tktl), as in step 3 of module M00007.
Step 12: D-Ribose 5-phosphate <=> D-Ribulose 5-phosphate. Reaction R01056 (rpiA), as in step 5 of module M00007.
Step 13: From the product of step 11: D-Xylulose 5-phosphate <=> D-Ribulose 5-phosphate. Reaction R01529 (cbbE), as in step 4 of module M00007.
Step 14: D-Ribulose 5-phosphate <=> D-Ribulose 1,5-bisphosphate. Reaction R01523.

Formaldehyde assimilation, serine pathway (module M00346, partly present):
Step 1: Glycine <=> L-Serine. 5,10-Methylenetetrahydrofolate + Glycine + H2O <=> Tetrahydrofolate + L-Serine (R00945, EC 2.1.2.1). Catalysed by glycine hydroxymethyltransferase: glyA (W02_24450).
Step 2: L-Serine <=> Hydroxypyruvate. L-Serine + Glyoxylate <=> Hydroxypyruvate + Glycine (R00588, EC 2.6.1.45). Catalysed by alanine-glyoxylate transaminase / serine-glyoxylate transaminase / serine-pyruvate transaminase: pucG (W02_34060).
Step 3: Hydroxypyruvate <=> D-Glycerate. D-Glycerate + NAD+ <=> Hydroxypyruvate + NADH + H+ (R01388, EC 1.1.1.26). Catalysed by glyoxylate reductase: tiaE (W02_05860).
Step 4: D-Glycerate <=> 2-Phospho-D-glycerate. D-Glycerate + ATP <=> 2-Phospho-D-glycerate + ADP (R08572, EC 2.7.1.165). Catalysed by glycerate 2-kinase: gck (W02_27790).
Step 5: 2-Phospho-D-glycerate <=> Phosphoenolpyruvate. 2-Phospho-D-glycerate <=> Phosphoenolpyruvate + H2O (R00658, EC 4.2.1.11). Catalysed by enolase 1/2/3: eno (W02_12980).
Step 6: Phosphoenolpyruvate <=> Oxaloacetate. Reaction R00345.
Step 7: Oxaloacetate <=> (S)-Malate. Reaction R00342 (mdh), as in step 8 of module M00982.
Step 8: (S)-Malate <=> L-Malyl-CoA. Reaction R01256.
Step 9: L-Malyl-CoA <=> Glyoxylate. Reaction R00473.
Step 10: Glyoxylate <=> Glycine. Reaction R00588 (pucG), as in step 2 of module M00346.

Ectoine biosynthesis, aspartate => ectoine (module M00033, partly present):
Step 1: L-Aspartate <=> 4-Phospho-L-aspartate. ATP + L-Aspartate <=> ADP + 4-Phospho-L-aspartate (R00480, EC 2.7.2.4). Catalysed by aspartate kinase: lysC (W02_21310).
Step 2: 4-Phospho-L-aspartate <=> L-Aspartate 4-semialdehyde. L-Aspartate 4-semialdehyde + Orthophosphate + NADP+ <=> 4-Phospho-L-aspartate + NADPH + H+ (R02291, EC 1.2.1.11). Catalysed by aspartate-semialdehyde dehydrogenase: asd (W02_32680).
Step 3: L-Aspartate 4-semialdehyde <=> L-2,4-Diaminobutanoate. L-Glutamate + L-Aspartate 4-semialdehyde <=> 2-Oxoglutarate + L-2,4-Diaminobutanoate (R06977, EC 2.6.1.76). Catalysed by diaminobutyrate-2-oxoglutarate transaminase: argD (W02_10550).
Step 4: L-2,4-Diaminobutanoate <=> N(gamma)-Acetyldiaminobutyrate. Reaction R06978.
Step 5: N(gamma)-Acetyldiaminobutyrate <=> Ectoine. Reaction R06979.

Complete nitrification, comammox, ammonia => nitrite => nitrate (module M00804, partly present):
Step 1: Ammonia <=> Hydroxylamine. Reaction R00148.
Step 2: Hydroxylamine <=> Nitrite. Hydroxylamine + H2O + 4 Ferricytochrome c <=> Nitrite + 4 Ferrocytochrome c + 5 H+ (R10164, EC 1.7.2.6). Catalysed by hydroxylamine dehydrogenase: W02_39400.
Step 3: Nitrite <=> Nitrate. Nitrite + Acceptor + H2O <=> Nitrate + Reduced acceptor (R00798, EC 1.7.99.-). Catalysed by nitrate reductase / nitrite oxidoreductase, alpha subunit: W02_21980, W02_23210; nitrate reductase / nitrite oxidoreductase, beta subunit: W02_21970, W02_23220.

Further reactions:
  Acetyl-CoA <=> Malonyl-CoA. ATP + Acetyl-CoA + HCO3- <=> ADP + Orthophosphate + Malonyl-CoA (R00742, EC 6.4.1.2). Catalysed by acetyl-CoA carboxylase, biotin carboxylase subunit: accC (W02_06570); acetyl-CoA carboxylase carboxyl transferase subunit alpha: accA (W02_07250); acetyl-CoA carboxylase carboxyl transferase subunit beta: accD (W02_41620); acetyl-CoA carboxylase biotin carboxyl carrier protein: accB (W02_06580).
  (R)-Methylmalonyl-CoA <=> Succinyl-CoA (R00833, EC 5.4.99.2). Catalysed by methylmalonyl-CoA mutase, N-terminal domain: W02_04840.
  Crotonoyl-CoA <=> (S)-3-Hydroxybutanoyl-CoA. (S)-3-Hydroxybutanoyl-CoA <=> Crotonoyl-CoA + H2O (R03026, EC 4.2.1.17). Catalysed by enoyl-CoA hydratase: fadB (W02_04910).
  Acetoacetyl-CoA <=> Acetyl-CoA. 2 Acetyl-CoA <=> CoA + Acetoacetyl-CoA (R00238, EC 2.3.1.16, 2.3.1.9). Catalysed by acetyl-CoA C-acetyltransferase: atoB (W02_04820), thl (W02_40970); acetyl-CoA acyltransferase: W02_40990.
  Catechol <=> 2-Hydroxymuconate semialdehyde. Catechol + Oxygen <=> 2-Hydroxymuconate semialdehyde (R00816, EC 1.13.11.2). Catalysed by catechol 2,3-dioxygenase: W02_24010.
  2-Hydroxymuconate <=> gamma-Oxalocrotonate (R03966, EC 5.3.2.6). Catalysed by 4-oxalocrotonate tautomerase: W02_09390.
  4-Methylcatechol <=> 2-Hydroxy-5-methyl-cis,cis-muconic semialdehyde. 4-Methylcatechol + Oxygen <=> 2-Hydroxy-5-methyl-cis,cis-muconic semialdehyde (R05295, EC 1.13.11.2). Catalysed by catechol 2,3-dioxygenase: W02_24010.
  2-Hydroxy-5-methyl-cis,cis-muconate <=> 2-Oxo-5-methyl-cis-muconate (R05389, EC 5.3.2.6). Catalysed by 4-oxalocrotonate tautomerase: W02_09390.
  Oxaloacetate + Acetyl-CoA <=> Citrate. Citrate + CoA <=> Acetyl-CoA + H2O + Oxaloacetate (R00351, EC 2.3.3.1, 2.3.3.5). Catalysed by citrate synthase: prpC (W02_04940); 2-methylcitrate synthase: gltA.
  Isocitrate <=> Oxalosuccinate. Isocitrate + NADP+ <=> Oxalosuccinate + NADPH + H+ (R01899, EC 1.1.1.42). Catalysed by isocitrate dehydrogenase: idh.
  Oxalosuccinate <=> 2-Oxoglutarate. Oxalosuccinate <=> 2-Oxoglutarate + CO2 (R00268, EC 1.1.1.42). Catalysed by isocitrate dehydrogenase: idh.
  2-Oxoglutarate <=> L-Glutamate. L-Glutamate + NADP+ + H2O <=> 2-Oxoglutarate + Ammonia + NADPH + H+ (R00248, EC 1.4.1.13, 1.4.1.3). Catalysed by glutamate dehydrogenase (NAD(P)+): gdhA (W02_27180); glutamate synthase (NADPH) small chain: gltD (W02_15750).
  L-2-Aminoadipate 6-semialdehyde <=> L-2-Aminoadipate (R13037). Catalysed by L-aminoadipate-semialdehyde dehydrogenase: W02_07380.
  (3S)-3-Hydroxyadipyl-CoA <=> 3-Oxoadipyl-CoA. (3S)-3-Hydroxyadipyl-CoA + NAD+ <=> 3-Oxoadipyl-CoA + NADH + H+ (R06941, EC 1.1.1.157). Catalysed by 3-hydroxybutyryl-CoA dehydrogenase: mmgB (W02_04830).
  3-Oxoadipyl-CoA <=> Succinyl-CoA. Succinyl-CoA + Acetyl-CoA <=> CoA + 3-Oxoadipyl-CoA (R00829, EC 2.3.1.16). Catalysed by acetyl-CoA acyltransferase: W02_40990.
  Acetate <=> Acetyl phosphate. ATP + Acetate <=> ADP + Acetyl phosphate (R00315, EC 2.7.2.1). Catalysed by acetate kinase: ackA (W02_11000).
  Acetate <=> Acetyl-CoA. ATP + Acetate + CoA <=> AMP + Diphosphate + Acetyl-CoA (R00235, EC 6.2.1.1). Catalysed by acetyl-CoA synthetase: acsA (W02_11260).
  Formate + Tetrahydrofolate <=> 10-Formyltetrahydrofolate. Tetrahydrofolate + Formate + ATP <=> ADP + Orthophosphate + 10-Formyltetrahydrofolate (R00943, EC 6.3.4.3). Catalysed by formate--tetrahydrofolate ligase: W02_18590.
  10-Formyltetrahydrofolate <=> 5,10-Methenyltetrahydrofolate. 5,10-Methenyltetrahydrofolate + H2O <=> 10-Formyltetrahydrofolate + H+ (R01655, EC 3.5.4.9). Catalysed by methylenetetrahydrofolate dehydrogenase (NADP+) / methenyltetrahydrofolate cyclohydrolase: folD (W02_30130).
  5,10-Methenyltetrahydrofolate <=> 5,10-Methylenetetrahydrofolate. 5,10-Methylenetetrahydrofolate + NADP+ <=> 5,10-Methenyltetrahydrofolate + NADPH (R01220, EC 1.5.1.5). Catalysed by methylenetetrahydrofolate dehydrogenase (NADP+) / methenyltetrahydrofolate cyclohydrolase: folD.
  5,10-Methylenetetrahydrofolate <=> 5-Methyltetrahydrofolate. 5-Methyltetrahydrofolate + NAD+ <=> 5,10-Methylenetetrahydrofolate + NADH + H+ (R07168, EC 1.5.1.54). Catalysed by methylenetetrahydrofolate reductase (NADH): metF (W02_30140).
  (2R)-3-Sulfolactate <=> 3-Sulfopyruvate. (2R)-3-Sulfolactate + NAD+ <=> 3-Sulfopyruvate + NADH + H+ (R07136, EC 1.1.1.37). Catalysed by malate dehydrogenase: mdh.
